Porphyrin and chlorophyll metabolism in Legionella pneumophila str. Corby
Subsystem of 400673.7 (emmamglass/PATHGENN), a genome-scale metabolic model of Legionella pneumophila str. Corby. It holds 23 reactions and 24 genes.
The model file names no subsystems; reactions are grouped by the subsystem or pathway that their identifiers have in BiGG, VMH, KEGG or MetaCyc, so a group may be only a fragment of its pathway.
Identifiers like puv:PUV_24100 are KEGG genes, often of other species, which seem to stand in for this genome's matching genes.

- 4 Fe2+ + O2 + 4 H+ ⇌ 4 fe3 + 2 H2O in the cytosol. Ferroxidase, Iron Ii:Oxygen Oxidoreductase (EC 1.16.3.1), encoded by puv:PUV_24100 or lpf:lpl2317 or dvn:HQ394_11640.
- L-Glutamate1-semialdehyde ⇌ 5-Aminolevulinate in the cytosol. (S)-4-Amino-5-oxopentanoate 4,5-aminomutase (EC 5.4.3.8), encoded by ncn:BZZ01_15460 or lpc:LPC_0955.
- 2 5-Aminolevulinate → Porphobilinogen + 2 H2O + H+ in the cytosol. 5-Aminolevulinate hydro-lyase(adding 5-aminolevulinate and (EC 4.2.1.24), encoded by lph:LPV_2079.
- H2O + 4 Porphobilinogen → 4 NH3 + Hydroxymethylbilane in the cytosol. (4-[2-carboxyethyl]-3-[carboxymethyl]pyrrol-2-yl)methyltransferase (hydrolysing) (EC 2.5.1.61, 4.3.1.8), encoded by lpa:lpa_03992.
- Hydroxymethylbilane ⇌ UroporphyrinogenIII + H2O in the cytosol. Hydroxymethylbilane hydro-lyase(cyclizing) (EC 4.2.1.75), encoded by lpc:LPC_0394.
- 2 S-Adenosyl-L-methionine + UroporphyrinogenIII ⇌ Precorrin 2 + 2 S-Adenosyl-homocysteine + H+ in the cytosol. Uroporphyrinogen Methyltransferase (EC 2.1.1.107), encoded by asq:AVL57_12565 or lpc:LPC_0393.
- Cobalt-precorrin 5B + S-Adenosyl-L-methionine ⇌ Cobalt-precorrin 6 + S-Adenosyl-homocysteine + H+ in the cytosol. S-Adenosyl-L-Methionine:Cobalt-Precorrin-5B (C1)-Methyltransferase (EC 2.1.1.195), encoded by pth:PTH_0951 or fpa:FPR_29210.
- Precorrin 3B + S-Adenosyl-L-methionine ⇌ Precorrin 4 + S-Adenosyl-homocysteine + 2 H+ in the cytosol. S-Adenosyl-L-methionine:precorrin-3B C17-methyltransferase (EC 2.1.1.131), encoded by fva:FV113G1_14560.
- Cobalt-precorrin 3 + S-Adenosyl-L-methionine ⇌ Cobalt-precorrin 4 + S-Adenosyl-homocysteine + H+ in the cytosol. precorrin-3B C17-methyltransferase (EC 2.1.1.131), encoded by fva:FV113G1_14560.
- 4 H+ + UroporphyrinogenIII → 4 CO2 + CoproporphyrinogenIII in the cytosol. Uroporphyrinogen Iii Decarboxylase (EC 4.1.1.37), encoded by lpc:LPC_1512.
- CoproporphyrinogenIII + 2 S-Adenosyl-L-methionine ⇌ ProtoporphyrinogenIX + 2 5'-Deoxyadenosine + 2 CO2 + 2 L-Methionine in the cytosol. Coproporphyrinogen-Iii:S-Adenosyl-L-Methionine Oxidoreductase(Decarboxylating) (EC 1.3.98.3, 1.3.99.22), encoded by rgn:RGna_00735.
- 3 O2 + 2 ProtoporphyrinogenIX ⇌ 6 H2O + 2 Protoporphyrin in the cytosol. Protoporphyrinogen Oxidase (Ppox) (EC 1.3.3.4), encoded by camg:CAMM_08700.
- Mg + Protoporphyrin + H2O + ATP ⇌ Mg-protoporphyrin IX + ADP + Phosphate + 3 H+ in the cytosol. Magnesium-protoporphyrin IX chelatase (EC 6.6.1.1), encoded by mka:MK0192 or tid:Thein_1998.
- Protoporphyrin + Fe2+ ⇌ Heme + 2 H+ in the cytosol. FCLT (EC 4.99.1.1), encoded by lpc:LPC_2918.
- H2O + Heme + Farnesyldiphosphate ⇌ hemeO + PPi + H+ in the cytosol. Heme O Biosynthesis (EC 2.5.1.-), encoded by lpn:lpg0412.
- O2 + 2 H+ + CoproporphyrinogenIII → 2 H2O + 2 CO2 + ProtoporphyrinogenIX in the cytosol. Coproporphyrinogen Iii Oxidase (EC 1.3.3.3), encoded by lpu:LPE509_01950.
- Cobinamide + ATP ⇌ Triphosphate + Adenosyl cobinamide in the cytosol. ATP:cobinamide Cobeta-adenosyltransferase (EC 2.5.1.17), encoded by hau:Haur_1060.
- Cob(I)yrinate diamide + ATP ⇌ Adenosyl cobyrinate diamide + Triphosphate in the cytosol. ATP:cob(I)yrinic acid-a,c-diamide Cobeta-adenosyltransferase (EC 2.5.1.17), encoded by hau:Haur_1060.
- Cbl + ATP ⇌ Calomide + Triphosphate in the cytosol. Atp:Cob(I)Alamin Co-Beta-Adenosyltransferase (EC 2.5.1.17), encoded by hau:Haur_1060.
- 1-Aminopropan-2-ol + ATP + Adenosylcobyric acid ⇌ ADP + Phosphate + H+ + Adenosyl cobinamide in the cytosol. adenosylcobyric acid:(R)-1-aminopropan-2-ol ligase (ADP-forming) (EC 6.3.1.10), encoded by bvi:Bcep1808_0994.
- UroporphyrinogenI + 4 H+ → CoproporphyrinogenI + 4 CO2 in the cytosol. RXN-10642 (EC 4.1.1.37), encoded by lpc:LPC_1512.
- Co2+ + Sirohydrochlorin ⇌ Cobalt-precorrin 2 + 2 H+ in the cytosol. Anaerobic Cobalt Chelatase (EC 4.99.1.3), encoded by kal:KALB_1452.
- (R)-1-Aminopropan-2-yl phosphate + Adenosylcobyric acid + ATP ⇌ Adenosyl cobinamide phosphate + ADP + Phosphate + H+ in the cytosol. Adenosylcobinamide-Phosphate Synthase (EC 6.3.1.10), encoded by bvi:Bcep1808_0994.